A KEGG organism pathway
Organism: Bacillus sp. 1NLA3E (Prokaryotes > Bacteria > Bacilli > Bacillus) (part 2 of 3)
Derived from the reference map by orthology, which does not show that the pathway is active here.

## Reaction sequence 15
(2) Geranyl diphosphate + Isopentenyl diphosphate <=> trans,trans-Farnesyl diphosphate. Geranyl diphosphate + Isopentenyl diphosphate <=> Diphosphate + trans,trans-Farnesyl diphosphate (R02003, EC 2.5.1.10). Catalysed by geranylgeranyl diphosphate synthase, type II: B1NLA3E_15440.
(3) trans,trans-Farnesyl diphosphate + Isopentenyl diphosphate <=> Geranylgeranyl diphosphate. trans,trans-Farnesyl diphosphate + Isopentenyl diphosphate <=> Diphosphate + Geranylgeranyl diphosphate (R02061, EC 2.5.1.29). Catalysed by geranylgeranyl diphosphate synthase, type II: B1NLA3E_15440.

## Reaction sequence 16
(1) L-Serine <=> O-Acetyl-L-serine. L-Serine + Acetyl-CoA <=> O-Acetyl-L-serine + CoA (R00586, EC 2.3.1.30). Catalysed by serine O-acetyltransferase: B1NLA3E_00425.
(2) O-Acetyl-L-serine + Hydrogen sulfide <=> L-Cysteine. O-Acetyl-L-serine + Hydrogen sulfide <=> L-Cysteine + Acetate (R00897, EC 2.5.1.47). Catalysed by cysteine synthase: B1NLA3E_17530.

## Reaction sequence 17 (genes listed for only part of it)
(1) L-Glutamate <=> L-Glutamyl-tRNA(Glu). Reaction R05578. No gene is listed for this step.
(2) L-Glutamyl-tRNA(Glu) <=> (S)-4-Amino-5-oxopentanoate. Reaction R04109 (hemA), as in step 1 of reaction sequence 7.
(3) (S)-4-Amino-5-oxopentanoate <=> 5-Aminolevulinate. Reaction R02272 (B1NLA3E_03415, B1NLA3E_16785), as in step 2 of reaction sequence 7.
(4) 5-Aminolevulinate <=> Porphobilinogen. Reaction R00036 (B1NLA3E_16790), as in step 3 of reaction sequence 7.
(5) Porphobilinogen <=> Hydroxymethylbilane. Reaction R00084 (hemC), as in step 4 of reaction sequence 7.
(6) Hydroxymethylbilane <=> Uroporphyrinogen III. Reaction R03165 (hemD, B1NLA3E_16795, B1NLA3E_10270), as in step 5 of reaction sequence 7.
(7) Uroporphyrinogen III <=> Coproporphyrinogen III. Uroporphyrinogen III <=> Coproporphyrinogen III + 4 CO2 (R03197, EC 4.1.1.37). Catalysed by uroporphyrinogen decarboxylase: hemE (B1NLA3E_03990).
(8) Coproporphyrinogen III <=> Protoporphyrinogen IX. Coproporphyrinogen III + 2 S-Adenosyl-L-methionine <=> Protoporphyrinogen IX + 2 CO2 + 2 L-Methionine + 2 5'-Deoxyadenosine (R06895, EC 1.3.98.3). Catalysed by oxygen-independent coproporphyrinogen III oxidase: B1NLA3E_16195.
(9) Protoporphyrinogen IX <=> Protoporphyrin. Protoporphyrinogen IX + 3 Oxygen <=> Protoporphyrin + 3 Hydrogen peroxide (R03222, EC 1.3.3.4). Catalysed by protoporphyrinogen/coproporphyrinogen III oxidase: B1NLA3E_00895, B1NLA3E_04000. Alternatively: Protoporphyrinogen IX + 3 Quinone <=> Protoporphyrin + 3 Hydroquinone (R09489, EC 1.3.5.3). Catalysed by menaquinone-dependent protoporphyrinogen oxidase: B1NLA3E_12470.
(10) Protoporphyrin <=> Heme. Protoporphyrin + Fe2+ <=> Heme + 2 H+ (R00310, EC 4.98.1.1). Catalysed by protoporphyrin/coproporphyrin ferrochelatase: B1NLA3E_03995.

## Reaction sequence 18 (genes listed for only part of it)
(1) Ammonia <=> L-Glutamine. ATP + L-Glutamate + Ammonia <=> ADP + Orthophosphate + L-Glutamine (R00253, EC 6.3.1.2). Catalysed by glutamine synthetase: B1NLA3E_06925, B1NLA3E_09245, B1NLA3E_11680.
(2) L-Glutamine <=> Carbamoyl phosphate. 2 ATP + L-Glutamine + HCO3- + H2O <=> 2 ADP + Orthophosphate + L-Glutamate + Carbamoyl phosphate (R00575, EC 6.3.5.5). Catalysed by carbamoyl-phosphate synthase large subunit: carB (B1NLA3E_04715), carB (B1NLA3E_06250); carbamoyl-phosphate synthase small subunit: B1NLA3E_04710, B1NLA3E_06245.
(3) Carbamoyl phosphate <=> L-Citrulline. Carbamoyl phosphate + L-Ornithine <=> Orthophosphate + L-Citrulline (R01398, EC 2.1.3.3). Catalysed by ornithine carbamoyltransferase: B1NLA3E_04720.
(4) L-Citrulline <=> N-(L-Arginino)succinate. ATP + L-Citrulline + L-Aspartate <=> AMP + Diphosphate + N-(L-Arginino)succinate (R01954, EC 6.3.4.5). Catalysed by argininosuccinate synthase: B1NLA3E_09115, B1NLA3E_17260.
(5) N-(L-Arginino)succinate <=> L-Arginine. N-(L-Arginino)succinate <=> Fumarate + L-Arginine (R01086, EC 4.3.2.1). Catalysed by argininosuccinate lyase: B1NLA3E_17255.
(6) L-Arginine <=> CO2 + Ammonia. Reaction R13308. No gene is listed for this step.

## Reaction sequence 19
(1) Chorismate <=> Prephenate (R01715, EC 5.4.99.5). Catalysed by chorismate mutase: B1NLA3E_14785; chorismate mutase: B1NLA3E_16615; 3-deoxy-7-phosphoheptulonate synthase / chorismate mutase: B1NLA3E_17435.
(2) Prephenate <=> Phenylpyruvate. Prephenate <=> Phenylpyruvate + H2O + CO2 (R01373, EC 4.2.1.51). Catalysed by prephenate dehydratase: B1NLA3E_12080, B1NLA3E_16610.
(3) Phenylpyruvate <=> L-Phenylalanine. L-Phenylalanine + 2-Oxoglutarate <=> Phenylpyruvate + L-Glutamate (R00694, EC 2.6.1.1, 2.6.1.9). Catalysed by aspartate aminotransferase: B1NLA3E_14650; histidinol-phosphate aminotransferase: B1NLA3E_14780.

## Reaction sequence 20 (genes listed for only part of it)
(1) D-Glucose 1-phosphate <=> ADP-glucose. ATP + D-Glucose 1-phosphate <=> Diphosphate + ADP-glucose (R00948, EC 2.7.7.27). Catalysed by glucose-1-phosphate adenylyltransferase: B1NLA3E_11735, glgC (B1NLA3E_11740), B1NLA3E_17880, glgC (B1NLA3E_17885).
(2) ADP-glucose <=> Amylose. ADP-glucose + Amylose <=> ADP + Amylose (R02421, EC 2.4.1.21). Catalysed by starch synthase: glgA (B1NLA3E_11730), glgA (B1NLA3E_17875).
(3) Amylose <=> Starch (R02110, EC 2.4.1.18). Catalysed by 1,4-alpha-glucan branching enzyme: B1NLA3E_11745, B1NLA3E_17890.
(4) Starch <=> Maltodextrin. Reaction R11261. No gene is listed for this step.
(5) Maltodextrin <=> 1-alpha-D-[(1->4)-alpha-D-Glucosyl](n-1)-alpha-D-glucopyranoside. Reaction R01824. No gene is listed for this step.
(6) 1-alpha-D-[(1->4)-alpha-D-Glucosyl](n-1)-alpha-D-glucopyranoside <=> alpha,alpha-Trehalose. Reaction R11256. No gene is listed for this step.

## Further reactions
* 3-Oxo-OPC8-CoA <=> OPC6-CoA. OPC6-CoA + Acetyl-CoA <=> CoA + 3-Oxo-OPC8-CoA (R07891, EC 2.3.1.16). Catalysed by acetyl-CoA acyltransferase: B1NLA3E_18815.
* 3-Oxo-OPC6-CoA <=> OPC4-CoA. OPC4-CoA + Acetyl-CoA <=> CoA + 3-Oxo-OPC6-CoA (R07895, EC 2.3.1.16). Catalysed by acetyl-CoA acyltransferase: B1NLA3E_18815.
* 3-Oxo-OPC4-CoA <=> (+)-7-Isojasmonic acid CoA. (+)-7-Isojasmonic acid CoA + Acetyl-CoA <=> CoA + 3-Oxo-OPC4-CoA (R07899, EC 2.3.1.16). Catalysed by acetyl-CoA acyltransferase: B1NLA3E_18815.
* Acetyl-CoA <=> Acetoacetyl-CoA. 2 Acetyl-CoA <=> CoA + Acetoacetyl-CoA (R00238, EC 2.3.1.16, 2.3.1.9). Catalysed by acetyl-CoA C-acetyltransferase: B1NLA3E_20505, B1NLA3E_21665; acetyl-CoA acyltransferase: B1NLA3E_18815.
* (5S,6S)-6-Amino-5-hydroxycyclohexa-1,3-diene-1-carboxylate <=> (1R,6S)-6-Amino-5-oxocyclohex-2-ene-1-carboxylate (R09707, EC 5.3.3.17). Catalysed by trans-2,3-dihydro-3-hydroxyanthranilate isomerase: B1NLA3E_05475.
* Glycolate + Oxygen <=> Glyoxylate + Hydrogen peroxide (R00475, EC 1.1.3.15). Catalysed by glycolate dehydrogenase FAD-linked subunit: B1NLA3E_05165; glycolate dehydrogenase iron-sulfur subunit: B1NLA3E_05160.
* Hydrogen peroxide <=> Oxygen. 2 Hydrogen peroxide <=> Oxygen + 2 H2O (R00009, EC 1.11.1.6). Catalysed by catalase: B1NLA3E_18330.
* Glyoxylate + L-Glutamate <=> 2-Oxoglutarate + Glycine. Glycine + 2-Oxoglutarate <=> Glyoxylate + L-Glutamate (R00372, EC 2.6.1.-). Catalysed by 2-aminoadipate transaminase: B1NLA3E_13330.
* Glycine <=> L-Serine. 5,10-Methylenetetrahydrofolate + Glycine + H2O <=> Tetrahydrofolate + L-Serine (R00945, EC 2.1.2.1). Catalysed by glycine hydroxymethyltransferase: glyA (B1NLA3E_21500).
* Hydroxypyruvate <=> D-Glycerate. D-Glycerate + NAD+ <=> Hydroxypyruvate + NADH + H+ (R01388, EC 1.1.1.26). Catalysed by glyoxylate reductase: B1NLA3E_18670.
* Glycine <=> Ammonia. Glycine + Tetrahydrofolate + NAD+ <=> 5,10-Methylenetetrahydrofolate + Ammonia + CO2 + NADH + H+ (R01221, EC 1.4.1.27). Catalysed by glycine cleavage system P protein (glycine dehydrogenase) subunit 1: B1NLA3E_15640; glycine cleavage system P protein (glycine dehydrogenase) subunit 2: B1NLA3E_15635; dihydrolipoyl dehydrogenase: B1NLA3E_05740, acoL (B1NLA3E_12370), B1NLA3E_15380; glycine cleavage system T protein (aminomethyltransferase): gcvT (B1NLA3E_15645); glycine cleavage system H protein: B1NLA3E_18800.
* 2-Methoxy-6-all-trans-polyprenyl-1,4-benzoquinol <=> 5-Methoxy-2-methyl-3-(all-trans-polyprenyl)benzene-1,4-diol. S-Adenosyl-L-methionine + 2-Methoxy-6-all-trans-polyprenyl-1,4-benzoquinol <=> S-Adenosyl-L-homocysteine + 5-Methoxy-2-methyl-3-(all-trans-polyprenyl)benzene-1,4-diol (R09737, EC 2.1.1.201). Catalysed by demethylmenaquinone methyltransferase / 2-methoxy-6-polyprenyl-1,4-benzoquinol methylase: ubiE.
* D-Fructose 6-phosphate <=> D-Mannose 6-phosphate. D-Mannose 6-phosphate <=> D-Fructose 6-phosphate (R00772, EC 5.3.1.8). Catalysed by mannose-6-phosphate isomerase: B1NLA3E_20230.
* Anthraniloyl-CoA <=> 2-Methylquinolin-4-ol. Anthraniloyl-CoA + 2 Malonyl-CoA <=> 2-Methylquinolin-4-ol + 3 CO2 + 3 CoA (R12049, EC 2.3.1.-). Catalysed by acyl carrier protein: acpP (B1NLA3E_06420).
* Indoleglycerol phosphate <=> Indole. Indoleglycerol phosphate <=> Indole + D-Glyceraldehyde 3-phosphate (R02340, EC 4.2.1.20). Catalysed by tryptophan synthase alpha chain: trpA; tryptophan synthase beta chain: B1NLA3E_12650, B1NLA3E_12980.
* L-Methionine <=> S-Adenosyl-L-methionine. Orthophosphate + Diphosphate + S-Adenosyl-L-methionine <=> ATP + L-Methionine + H2O (R00177, EC 2.5.1.6). Catalysed by S-adenosylmethionine synthetase: B1NLA3E_17740.
* Phosphoenolpyruvate <=> 3-Phosphonopyruvate (R00661, EC 5.4.2.9). Catalysed by phosphoenolpyruvate phosphomutase: B1NLA3E_03305.
* 3-Phosphonopyruvate <=> Phosphonoacetaldehyde. 3-Phosphonopyruvate <=> Phosphonoacetaldehyde + CO2 (R04053, EC 4.1.1.82). Catalysed by phosphonopyruvate decarboxylase: B1NLA3E_03310.
* Fe-coproporphyrin III <=> Heme. Fe-coproporphyrin III + 2 S-Adenosyl-L-methionine <=> Heme + 2 CO2 + 2 5'-Deoxyadenosine + 2 L-Methionine (R12002, EC 1.3.98.6). Catalysed by AdoMet-dependent heme synthase: B1NLA3E_04650, B1NLA3E_07640.
* Fe-coproporphyrin III <=> Heme. Fe-coproporphyrin III + 2 Hydrogen peroxide <=> Heme + 2 CO2 + 4 H2O (R11522, EC 1.3.98.5). Catalysed by hydrogen peroxide-dependent heme synthase: B1NLA3E_21765.
* L-Arogenate <=> L-Phenylalanine. L-Arogenate <=> L-Phenylalanine + H2O + CO2 (R00691, EC 4.2.1.51). Catalysed by prephenate dehydratase: B1NLA3E_12080, B1NLA3E_16610.
* trans,trans-Farnesyl diphosphate <=> di-trans,poly-cis-Undecaprenyl diphosphate. trans,trans-Farnesyl diphosphate + 8 Isopentenyl diphosphate <=> di-trans,poly-cis-Undecaprenyl diphosphate + 8 Diphosphate (R06447, EC 2.5.1.31). Catalysed by undecaprenyl diphosphate synthase: B1NLA3E_06590.
* trans,trans-Farnesyl diphosphate <=> all-trans-Heptaprenyl diphosphate. trans,trans-Farnesyl diphosphate + 4 Isopentenyl diphosphate <=> all-trans-Heptaprenyl diphosphate + 4 Diphosphate (R09247, EC 2.5.1.30). Catalysed by heptaprenyl diphosphate synthase component 1: B1NLA3E_14815; heptaprenyl diphosphate synthase component 2: B1NLA3E_14805.
* Acyl-carrier protein + Malonyl-CoA <=> Malonyl-[acyl-carrier protein]. Malonyl-CoA + Acyl-carrier protein <=> CoA + Malonyl-[acyl-carrier protein] (R01626, EC 2.3.1.39). Catalysed by [acyl-carrier-protein] S-malonyltransferase: B1NLA3E_06410.
* Acetyl-CoA <=> Malonyl-CoA. ATP + Acetyl-CoA + HCO3- <=> ADP + Orthophosphate + Malonyl-CoA (R00742, EC 6.4.1.2). Catalysed by acetyl-CoA carboxylase, biotin carboxylase subunit: B1NLA3E_07730, B1NLA3E_15470; acetyl-CoA carboxylase carboxyl transferase subunit alpha: B1NLA3E_17185; acetyl-CoA carboxylase carboxyl transferase subunit beta: B1NLA3E_17190; acetyl-CoA carboxylase biotin carboxyl carrier protein: B1NLA3E_07735, B1NLA3E_15475.
* Acetate <=> Acetyl-CoA. ATP + Acetate + CoA <=> AMP + Diphosphate + Acetyl-CoA (R00235, EC 6.2.1.1). Catalysed by acetyl-CoA synthetase: B1NLA3E_03080, B1NLA3E_17330, B1NLA3E_17410.
* Propanoyl-CoA + Acetyl-CoA <=> 2-Methylacetoacetyl-CoA. Propanoyl-CoA + Acetyl-CoA <=> CoA + 2-Methylacetoacetyl-CoA (R00927, EC 2.3.1.16). Catalysed by acetyl-CoA acyltransferase: B1NLA3E_18815.
* Malonyl-CoA <=> Dodecanoyl-[acyl-carrier protein]. Malonyl-CoA + Acetyl-CoA <=> Dodecanoyl-[acyl-carrier protein] (R11671). Catalysed by 3-oxoacyl-[acyl-carrier protein] reductase: B1NLA3E_04220, fabG (B1NLA3E_06415), fabG (B1NLA3E_06770), B1NLA3E_11190, B1NLA3E_11925; enoyl-[acyl-carrier protein] reductase I: B1NLA3E_04880; [acyl-carrier-protein] S-malonyltransferase: B1NLA3E_06410.
* L-Aspartate <=> Oxaloacetate. L-Aspartate + 2-Oxoglutarate <=> Oxaloacetate + L-Glutamate (R00355, EC 2.6.1.1). Catalysed by aspartate aminotransferase: B1NLA3E_14650.
* Oxaloacetate <=> Phosphoenolpyruvate. ATP + Oxaloacetate <=> ADP + Phosphoenolpyruvate + CO2 (R00341, EC 4.1.1.49). Catalysed by phosphoenolpyruvate carboxykinase (ATP): B1NLA3E_17745.
* sn-Glycerol 1-phosphate <=> Heptaprenylglyceryl phosphate. sn-Glycerol 1-phosphate + all-trans-Heptaprenyl diphosphate <=> Heptaprenylglyceryl phosphate + Diphosphate (R12699, EC 2.5.1.-). Catalysed by heptaprenylglyceryl phosphate synthase: B1NLA3E_01620.
* Heptaprenylglycerol <=> Diacetylheptaprenylglycerol. Heptaprenylglycerol + 2 Acetyl-CoA <=> Diacetylheptaprenylglycerol + 2 CoA (R12701, EC 2.3.1.-). Catalysed by heptaprenylglycerol acetyltransferase: B1NLA3E_19375.
* Pyruvate <=> Phosphoenolpyruvate. ATP + Pyruvate <=> ADP + Phosphoenolpyruvate (R00200, EC 2.7.1.40). Catalysed by pyruvate kinase: B1NLA3E_03470, B1NLA3E_17175.
* Pyruvate <=> Acetyl-CoA. Pyruvate + CoA + NAD+ <=> Acetyl-CoA + CO2 + NADH + H+ (R00209, EC 1.2.1.104). Catalysed by pyruvate dehydrogenase E1 component subunit alpha: B1NLA3E_05725; pyruvate dehydrogenase E1 component subunit beta: B1NLA3E_05730; dihydrolipoyl dehydrogenase: B1NLA3E_05740, acoL, B1NLA3E_15380; pyruvate dehydrogenase E2 component (dihydrolipoyllysine-residue acetyltransferase): B1NLA3E_05735, B1NLA3E_12375.
* Pyruvate <=> Acetyl-CoA. 2 Reduced ferredoxin + Acetyl-CoA + CO2 + 2 H+ <=> 2 Oxidized ferredoxin + Pyruvate + CoA (R01196, EC 1.2.7.1, 1.2.7.11). Catalysed by pyruvate ferredoxin oxidoreductase alpha subunit: B1NLA3E_05260; pyruvate ferredoxin oxidoreductase gamma subunit: B1NLA3E_05255; 2-oxoglutarate/2-oxoacid ferredoxin oxidoreductase subunit alpha: B1NLA3E_06820; 2-oxoglutarate/2-oxoacid ferredoxin oxidoreductase subunit beta: B1NLA3E_06825.
* Dopamine <=> 3,4-Dihydroxyphenylacetaldehyde. Dopamine + H2O + Oxygen <=> 3,4-Dihydroxyphenylacetaldehyde + Ammonia + Hydrogen peroxide (R04300, EC 1.4.3.21). Catalysed by primary-amine oxidase: tynA (B1NLA3E_18970).
* L-Tyrosine <=> 3-(4-Hydroxyphenyl)pyruvate. L-Tyrosine + H2O + Oxygen <=> 3-(4-Hydroxyphenyl)pyruvate + Ammonia + Hydrogen peroxide (R00729, EC 1.4.3.2). Catalysed by L-amino-acid oxidase: B1NLA3E_08980.
* L-Tyrosine <=> 3-(4-Hydroxyphenyl)pyruvate. L-Tyrosine + 2-Oxoglutarate <=> 3-(4-Hydroxyphenyl)pyruvate + L-Glutamate (R00734, EC 2.6.1.1, 2.6.1.9). Catalysed by aspartate aminotransferase: B1NLA3E_14650; histidinol-phosphate aminotransferase: B1NLA3E_14780.
* Dimethylallyl diphosphate <=> tRNA containing 6-isopentenyladenosine. Dimethylallyl diphosphate + tRNA adenine <=> Diphosphate + tRNA containing 6-isopentenyladenosine (R01122, EC 2.5.1.75). Catalysed by tRNA dimethylallyltransferase: miaA (B1NLA3E_06885).
* Dimethylallyl diphosphate <=> 1-Hydroxy-2-methyl-2-butenyl 4-diphosphate. Dimethylallyl diphosphate + 2 Oxidized ferredoxin + H2O <=> 1-Hydroxy-2-methyl-2-butenyl 4-diphosphate + 2 Reduced ferredoxin + 2 H+ (R08210, EC 1.17.7.4). Catalysed by 4-hydroxy-3-methylbut-2-en-1-yl diphosphate reductase: ispH.
* Menaquinone <=> Menaquinol. Menaquinone + H+ + NADH <=> Menaquinol + NAD+ (R02964, EC 1.6.5.2). Catalysed by NAD(P)H dehydrogenase (quinone): B1NLA3E_09810; NAD(P)H dehydrogenase (quinone): B1NLA3E_05035, B1NLA3E_13465.
* Phylloquinol <=> Phylloquinone. Phylloquinone + NADH + H+ <=> Phylloquinol + NAD+ (R03816, EC 1.6.5.2). Catalysed by NAD(P)H dehydrogenase (quinone): B1NLA3E_09810; NAD(P)H dehydrogenase (quinone): B1NLA3E_05035, B1NLA3E_13465.
* L-Valine <=> 3-Methyl-2-oxobutanoic acid. L-Valine + H2O + NAD+ <=> 3-Methyl-2-oxobutanoic acid + Ammonia + NADH + H+ (R01434, EC 1.4.1.9). Catalysed by leucine dehydrogenase: B1NLA3E_15390.
* L-Isoleucine <=> (S)-3-Methyl-2-oxopentanoic acid. L-Isoleucine + NAD+ + H2O <=> (S)-3-Methyl-2-oxopentanoic acid + Ammonia + NADH + H+ (R02196, EC 1.4.1.9). Catalysed by leucine dehydrogenase: B1NLA3E_15390.
* 2-Oxoglutarate <=> Succinyl-CoA. 2 Reduced ferredoxin + Succinyl-CoA + CO2 + 2 H+ <=> 2 Oxidized ferredoxin + 2-Oxoglutarate + CoA (R01197, EC 1.2.7.11, 1.2.7.3). Catalysed by 2-oxoglutarate/2-oxoacid ferredoxin oxidoreductase subunit alpha: B1NLA3E_06820; 2-oxoglutarate/2-oxoacid ferredoxin oxidoreductase subunit beta: B1NLA3E_06825.
* 2-Oxoglutarate <=> Succinyl-CoA. 2-Oxoglutarate + CoA + NAD+ <=> Succinyl-CoA + CO2 + NADH + H+ (R08549, EC 1.2.1.105). Catalysed by dihydrolipoyl dehydrogenase: B1NLA3E_05740, acoL, B1NLA3E_15380.
* L-Glutamate <=> 2-Oxoglutarate. 2 L-Glutamate + NADP+ <=> L-Glutamine + 2-Oxoglutarate + NADPH + H+ (R00114, EC 1.4.1.13). Catalysed by glutamate synthase (NADPH) large chain: B1NLA3E_03410, B1NLA3E_08295; glutamate synthase (NADPH) small chain: gltD (B1NLA3E_08300).
* L-Glutamate <=> L-Glutamyl 5-phosphate. ATP + L-Glutamate <=> ADP + L-Glutamyl 5-phosphate (R00239, EC 2.7.2.11). Catalysed by glutamate 5-kinase: B1NLA3E_10295.
* L-Glutamate <=> N-Acetyl-L-glutamate. Acetyl-CoA + L-Glutamate <=> CoA + N-Acetyl-L-glutamate (R00259, EC 2.3.1.1). Catalysed by amino-acid N-acetyltransferase: B1NLA3E_12140; glutamate N-acetyltransferase / amino-acid N-acetyltransferase: argJ (B1NLA3E_04695).
* N-Acetyl-L-glutamate <=> N-Acetyl-L-glutamate 5-phosphate. ATP + N-Acetyl-L-glutamate <=> ADP + N-Acetyl-L-glutamate 5-phosphate (R02649, EC 2.7.2.8). Catalysed by acetylglutamate kinase: B1NLA3E_04700.
* Uroporphyrinogen I <=> Coproporphyrinogen I. Uroporphyrinogen I <=> Coproporphyrinogen I + 4 CO2 (R04972, EC 4.1.1.37). Catalysed by uroporphyrinogen decarboxylase: hemE.
* Coproporphyrinogen III <=> Coproporphyrin III. Coproporphyrinogen III + 3 Oxygen <=> Coproporphyrin III + 3 Hydrogen peroxide (R04178, EC 1.3.3.15). Catalysed by protoporphyrinogen/coproporphyrinogen III oxidase: B1NLA3E_00895, B1NLA3E_04000.
* Heme <=> Heme O. Heme + H2O + trans,trans-Farnesyl diphosphate <=> Heme O + Diphosphate (R07411, EC 2.5.1.141). Catalysed by heme o synthase: B1NLA3E_05875.
* Heme O <=> Heme A. Heme O + H2O + 2 Acceptor <=> Heme A + 2 Reduced acceptor (R07412, EC 1.17.99.9). Catalysed by heme a synthase: B1NLA3E_05870.
* 3-Phospho-D-glycerate <=> 3-Phospho-D-glyceroyl phosphate. ATP + 3-Phospho-D-glycerate <=> ADP + 3-Phospho-D-glyceroyl phosphate (R01512, EC 2.7.2.3). Catalysed by phosphoglycerate kinase: pgk (B1NLA3E_19270).
* 3-Phospho-D-glycerate <=> 3-Phosphonooxypyruvate. 3-Phospho-D-glycerate + NAD+ <=> 3-Phosphonooxypyruvate + NADH + H+ (R01513, EC 1.1.1.95). Catalysed by D-3-phosphoglycerate dehydrogenase / 2-oxoglutarate reductase: B1NLA3E_08910, B1NLA3E_08935, B1NLA3E_14985.
* L-Serine <=> Pyruvate. L-Serine <=> Pyruvate + Ammonia (R00220, EC 4.3.1.17, 4.3.1.19). Catalysed by L-serine dehydratase: B1NLA3E_06385, B1NLA3E_06390; threonine dehydratase: B1NLA3E_10340, B1NLA3E_14210.
* L-Serine <=> O-Phospho-L-serine. O-Phospho-L-serine + H2O <=> L-Serine + Orthophosphate (R00582, EC 3.1.3.3). Catalysed by phosphoserine phosphatase: B1NLA3E_11060.
* O-Phospho-L-serine <=> 3-Phosphonooxypyruvate. O-Phospho-L-serine + 2-Oxoglutarate <=> 3-Phosphonooxypyruvate + L-Glutamate (R04173, EC 2.6.1.52). Catalysed by phosphoserine aminotransferase: B1NLA3E_03875.
* L-Cystathionine <=> L-Cysteine. L-Cystathionine + H2O <=> L-Cysteine + Ammonia + 2-Oxobutanoate (R01001, EC 4.4.1.1). Catalysed by cystathionine gamma-lyase / homocysteine desulfhydrase: B1NLA3E_16320.
* L-Cystathionine <=> L-Homocysteine. L-Cystathionine + H2O <=> L-Homocysteine + Ammonia + Pyruvate (R01286, EC 4.4.1.13). Catalysed by cysteine-S-conjugate beta-lyase: B1NLA3E_12930, B1NLA3E_19185; cysteine-S-conjugate beta-lyase: B1NLA3E_18545, B1NLA3E_19195.
* L-Homocysteine <=> L-Methionine. 5-Methyltetrahydrofolate + L-Homocysteine <=> Tetrahydrofolate + L-Methionine (R00946, EC 2.1.1.13). Catalysed by 5-methyltetrahydrofolate--homocysteine methyltransferase: B1NLA3E_12940; methionine synthase / methylenetetrahydrofolate reductase (NADH): B1NLA3E_12935.
* 2-(2'-Methylthio)ethylmalic acid <=> 3-(2'-Methylthio)ethylmalic acid (R08620, EC 4.2.1.170). Catalysed by 3-isopropylmalate/(R)-2-methylmalate dehydratase large subunit: B1NLA3E_16860.
* 2-Oxo-5-methylthiopentanoic acid <=> Homomethionine. 2-Oxo-5-methylthiopentanoic acid + L-Amino acid <=> Homomethionine + 2-Oxo acid (R08622, EC 2.6.1.-). Catalysed by branched-chain amino acid aminotransferase: B1NLA3E_12665.
* D-Glycerate <=> 2-Phospho-D-glycerate. D-Glycerate + ATP <=> 2-Phospho-D-glycerate + ADP (R08572, EC 2.7.1.165). Catalysed by glycerate 2-kinase: B1NLA3E_02515.
* 2-Phospho-D-glycerate <=> Phosphoenolpyruvate. 2-Phospho-D-glycerate <=> Phosphoenolpyruvate + H2O (R00658, EC 4.2.1.11). Catalysed by enolase 1/2/3: eno (B1NLA3E_19255).
* 2-Phospho-D-glycerate <=> 3-Phospho-D-glycerate (R01518, EC 5.4.2.12). Catalysed by 2,3-bisphosphoglycerate-independent phosphoglycerate mutase: B1NLA3E_19260.
* Ammonia <=> Carbamoyl phosphate. ATP + Ammonia + HCO3- <=> ADP + Carbamoyl phosphate + H2O (R00150, EC 2.7.2.2). Catalysed by carbamate kinase: B1NLA3E_03010.
* Ammonia <=> L-Glutamine. L-Glutamine + H2O <=> L-Glutamate + Ammonia (R00256, EC 3.5.1.2, 6.3.5.5). Catalysed by carbamoyl-phosphate synthase large subunit: carB; carbamoyl-phosphate synthase small subunit: B1NLA3E_04710, B1NLA3E_06245; phosphoribosylformylglycinamidine synthase subunit PurQ / glutaminase: B1NLA3E_01565.
* L-Proline <=> (S)-1-Pyrroline-5-carboxylate. L-Proline + NAD+ <=> (S)-1-Pyrroline-5-carboxylate + NADH + H+ (R01248, EC 1.5.1.2). Catalysed by pyrroline-5-carboxylate reductase: B1NLA3E_08780, B1NLA3E_15255.
* L-Proline <=> (S)-1-Pyrroline-5-carboxylate. L-Proline + NADP+ <=> (S)-1-Pyrroline-5-carboxylate + NADPH + H+ (R01251, EC 1.5.1.2). Catalysed by pyrroline-5-carboxylate reductase: B1NLA3E_08780, B1NLA3E_15255.
* L-Proline <=> (S)-1-Pyrroline-5-carboxylate. L-Proline + Quinone <=> (S)-1-Pyrroline-5-carboxylate + Hydroquinone (R01253, EC 1.5.5.2). Catalysed by proline dehydrogenase: B1NLA3E_18830.
* ATP + Glycerol <=> ADP + sn-Glycerol 3-phosphate (R00847, EC 2.7.1.30). Catalysed by glycerol kinase: glpK (B1NLA3E_11915).
* CDP-diacylglycerol <=> Phosphatidylserine. CDP-diacylglycerol + L-Serine <=> CMP + Phosphatidylserine (R01800, EC 2.7.8.8). Catalysed by CDP-diacylglycerol---serine O-phosphatidyltransferase: B1NLA3E_03130, B1NLA3E_10915, B1NLA3E_16305.
* Phosphatidylserine <=> Phosphatidylethanolamine. Phosphatidylserine <=> Phosphatidylethanolamine + CO2 (R02055, EC 4.1.1.65). Catalysed by phosphatidylserine decarboxylase: B1NLA3E_16300.
* Phosphatidate <=> CDP-diacylglycerol. CTP + Phosphatidate <=> Diphosphate + CDP-diacylglycerol (R01799, EC 2.7.7.41). Catalysed by phosphatidate cytidylyltransferase: B1NLA3E_06595.
* Phosphatidate <=> 1-Acyl-sn-glycerol 3-phosphate. Phosphatidate + CoA <=> 1-Acyl-sn-glycerol 3-phosphate + Acyl-CoA (R02241, EC 2.3.1.51). Catalysed by 1-acyl-sn-glycerol-3-phosphate acyltransferase: B1NLA3E_07335, B1NLA3E_07355, B1NLA3E_14225, B1NLA3E_14885.
* 1,2-Diacyl-sn-glycerol <=> Phosphatidate. ATP + 1,2-Diacyl-sn-glycerol <=> ADP + Phosphatidate (R02240, EC 2.7.1.107). Catalysed by diacylglycerol kinase (ATP): B1NLA3E_01680.
* ADP <=> ATP. ATP + NDP <=> ADP + Nucleoside triphosphate (R00331, EC 2.7.4.6). Catalysed by nucleoside-diphosphate kinase: B1NLA3E_14800.
* L-Ornithine <=> L-Glutamate 5-semialdehyde. L-Ornithine + 2-Oxoglutarate <=> L-Glutamate 5-semialdehyde + L-Glutamate (R00667, EC 2.6.1.13). Catalysed by ornithine--oxo-acid transaminase: rocD (B1NLA3E_18515).
* L-Glutamate 5-semialdehyde <=> L-Glutamyl 5-phosphate. L-Glutamate 5-semialdehyde + Orthophosphate + NADP+ <=> L-Glutamyl 5-phosphate + NADPH + H+ (R03313, EC 1.2.1.41). Catalysed by glutamate-5-semialdehyde dehydrogenase: B1NLA3E_10300.
* N-Acetyl-L-glutamate 5-semialdehyde <=> N-Acetyl-L-glutamate 5-phosphate. N-Acetyl-L-glutamate 5-semialdehyde + Orthophosphate + NADP+ <=> N-Acetyl-L-glutamate 5-phosphate + NADPH + H+ (R03443, EC 1.2.1.38). Catalysed by N-acetyl-gamma-glutamyl-phosphate reductase: argC (B1NLA3E_04690).
* N-Methylputrescine <=> 1-Methylpyrrolinium. N-Methylputrescine + Oxygen + H+ <=> 1-Methylpyrrolinium + Hydrogen peroxide + Ammonia (R04027, EC 1.4.3.21). Catalysed by primary-amine oxidase: tynA.
* S-Adenosylmethioninamine + Putrescine <=> Spermidine. S-Adenosylmethioninamine + Putrescine <=> 5'-Methylthioadenosine + Spermidine (R01920, EC 2.5.1.16). Catalysed by spermidine synthase: B1NLA3E_03285, speE (B1NLA3E_10735), B1NLA3E_21710.

Name of this pathway: Biosynthesis of secondary metabolites - Bacillus sp. 1NLA3E
KEGG pathway baci01110
